pcyn (Chenmengpin/computational-biology): Redox Metabolism;Glyoxalase metabolism
Organism: an organism or community that the file does not name
4 reactions and 4 genes.

reaction | equation | compartment | EC | gene rule | PMID
hydroxyacylglutathionehydrolase | H2O + (R)-S-Lactoylglutathione → Reducedglutathione + H+ + D-Lactate | cytosol | 3.1.2.6 | PCYB_031410 or PCYB_131420 | -
lactoylglutathionelyase | Reducedglutathione + Methylglyoxal → (R)-S-Lactoylglutathione | cytosol | 4.4.1.5 | PCYB_092000 | -
hydroxyacylglutathionehydrolase(apicoplast) | H2O + (R)-S-Lactoylglutathione → Reducedglutathione + H+ + D-Lactate | chloroplast | - | PCYB_131420 | -
lactoylglutathionelyase(apicoplast) | Reducedglutathione + Methylglyoxal → (R)-S-Lactoylglutathione | chloroplast | - | PCYB_115170 | -

Genes: PCYB_031410, PCYB_131420, PCYB_092000, PCYB_115170